Staphylococcus_aureus_subsp._aureus_N315_SEED_model (yw595/SEED): Glycerolipid and Glycerophospholipid Metabolism in Bacteria
Organism: Staphylococcus aureus subsp. aureus N315
3 reactions and 8 genes.

1. Glycerol:NAD+ oxidoreductase, EC 1.1.1.2
   NAD + Glycerol <=> NADH + H+ + D-Glyceraldehyde  (cytosol)
   Genes: (peg.146) or (peg.2245) or (peg.2601) or (peg.577)

2. D-Glyceraldehyde:NAD+ oxidoreductase, EC 1.2.1.3
   H2O + NAD + D-Glyceraldehyde <=> NADH + 2 H+ + Glycerate  (cytosol)
   Genes: (peg.1789) or (peg.1991)

3. ATP:(R)-glycerate 3-phosphotransferase, EC 2.7.1.31
   ATP + Glycerate <=> ADP + 3-Phosphoglycerate  (cytosol)
   Genes: (peg.2305) or (peg.713)

Genes: peg.2305, peg.713, peg.1789, peg.1991, peg.146, peg.2245, peg.2601, peg.577